KBase model GCF_000166295.1: Amino sugar and nucleotide sugar metabolism
Organism: Marinobacter adhaerens HP15
11 reactions and 14 genes.
The model file names no subsystems; reactions are grouped by the subsystem or pathway that their identifiers have in BiGG, VMH, KEGG or MetaCyc, so a group may be only a fragment of its pathway.

reaction | equation | compartment | EC | gene rule | PMID
rxn02285_c0: UDP-N-acetylmuramate:NADP+ oxidoreductase | NADP + UDP-MurNAc ⇌ NADPH + H+ + UDP-N-acetylglucosamine enolpyruvate | cytosol | 1.1.1.158, 1.3.1.98 | HP15_RS10255 | -
rxn00461_c0: Phosphoenolpyruvate:UDP-N-acetyl-D-glucosamine 1-carboxyvinyl-transferase | UDP-N-acetylglucosamine + Phosphoenolpyruvate ⇌ Phosphate + UDP-N-acetylglucosamine enolpyruvate | cytosol | 2.5.1.7 | HP15_RS12130 | -
rxn03638_c0: Acetyl-CoA:D-glucosamine-1-phosphate N-acetyltransferase | Acetyl-CoA + D-Glucosamine1-phosphate → CoA + H+ + N-Acetyl-D-glucosamine1-phosphate | cytosol | 2.3.1.157 | HP15_RS18185 | -
rxn00293_c0: UTP:N-acetyl-alpha-D-glucosamine-1-phosphate uridylyltransferase | UTP + N-Acetyl-D-glucosamine1-phosphate ⇌ PPi + UDP-N-acetylglucosamine | cytosol | 2.7.7.23 | HP15_RS18185 | -
rxn00292_c0: UDP-N-acetyl-D-glucosamine 2-epimerase | H2O + UDP-N-acetylglucosamine → UDP + N-Acetyl-D-mannosamine | cytosol | 3.2.1.183, 5.1.3.14 | HP15_RS21100 and HP15_RS11880 | -
rxn01316_c0: phosphoenolpyruvate:N-acetyl-D-mannosamine C-(1-carboxyvinyl)transferase (phosphate-hydrolysing, 2-carboxy-2-oxoethyl-forming) | H2O + Phosphoenolpyruvate + N-Acetyl-D-mannosamine → Phosphate + Neu5Ac | cytosol | 2.5.1.56, 4.1.3.19 | HP15_RS11935 | -
rxn00827_c0: CTP:N-acetylneuraminate cytidylyltransferase | CTP + Neu5Ac → PPi + H+ + CMP-N-acetylneuraminate | cytosol | 2.7.7.43 | HP15_RS11945 | -
rxn00295_c0: UDP-N-acetyl-D-glucosamine 4-epimerase | UDP-N-acetylglucosamine ⇌ UDP-N-acetyl-D-galactosamine | cytosol | 5.1.3.2, 5.1.3.7 | HP15_RS09395 and HP15_RS09445 and HP15_RS11900 and HP15_RS10200 and HP15_RS21145 | -
rxn00297_c0: UDP-N-acetyl-D-glucosamine 2-epimerase | UDP-N-acetylglucosamine ⇌ UDP-N-acetyl-D-mannosamine | cytosol | 5.1.3.14 | HP15_RS21100 and HP15_RS11880 | -
rxn02377_c0: UDP-N-acetyl-D-mannosamine:NAD+ 1-oxidoreductase | H2O + 2 NAD + UDP-N-acetyl-D-mannosamine ⇌ 2 NADH + 3 H+ + UDP-N-acetyl-D-mannosaminouronate | cytosol | 1.1.1.-, 1.1.1.336 | HP15_RS11875 | -
rxn01485_c0: D-Glucosamine 1-phosphate 1,6-phosphomutase | D-Glucosamine1-phosphate ⇌ D-Glucosamine phosphate | cytosol | 5.4.2.10 | HP15_RS15250 | -

Genes: HP15_RS11945, HP15_RS21100, HP15_RS11880, HP15_RS09395, HP15_RS09445, HP15_RS11900, HP15_RS10200, HP15_RS21145, HP15_RS11875, HP15_RS11935, HP15_RS10255, HP15_RS12130, HP15_RS18185, HP15_RS15250